One subsystem of Lactobacillus casei strain P3 (Tjmoutinho/Lactobacillus), a genome-scale metabolic model of Lacticaseibacillus casei: 14 reactions and 3 genes.
The model file names no subsystems; reactions are grouped by the subsystem or pathway that their identifiers have in BiGG, VMH, KEGG or MetaCyc, so a group may be only a fragment of its pathway.

1. L-Glutamate:tRNA(Glu) ligase (AMP-forming), EC 6.1.1.17, 6.1.1.24
   ATP + L-Glutamate + tRNA-Glu → PPi + AMP + H+ + L-Glutamyl-tRNA-Glu  (cytosol)
   Genes: 1582__SBML_DOThSBML_DOT__peg_._2945

2. Coproporphyrinogen:oxygen oxidoreductase(decarboxylating), EC 1.3.3.3
   O2 + 2 H+ + CoproporphyrinogenIII ⇌ 2 H2O + 2 CO2 + ProtoporphyrinogenIX  (cytosol)
   Genes: 1582__SBML_DOThSBML_DOT__peg_._2322

3. protoheme ferro-lyase (protoporphyrin-forming), EC 4.99.1.1
   Protoporphyrin + Fe2+ ⇌ Heme + 2 H+  (cytosol)
   Genes: 1582__SBML_DOThSBML_DOT__peg_._1589

4. Nicotinate-nucleotide:dimethylbenzimidazole phospho-D-ribosyltransferase, EC 2.4.2.21
   Nicotinate ribonucleotide + Dimethylbenzimidazole → H+ + Niacin + alpha-Ribazole 5'-phosphate  (cytosol)

5. alpha-ribazole 5-phosphate phosphatase, EC 3.1.3.73
   H2O + alpha-Ribazole 5'-phosphate → Phosphate + alpha-Ribazole  (cytosol)

6. Adenosylcobalamin 5'-phosphate synthase, EC 2.7.8.26
   alpha-Ribazole + Adenosylcobinamide-GDP → H+ + GMP + Calomide  (cytosol)

7. Protoporphyrinogen-IX:oxygen oxidoreductase, EC 1.3.3.4
   6 H2O + 2 Protoporphyrin → 3 O2 + 2 ProtoporphyrinogenIX  (cytosol)

8. Uroporphyrinogen-III carboxy-lyase, EC 4.1.1.37
   4 CO2 + CoproporphyrinogenIII → 4 H+ + UroporphyrinogenIII  (cytosol)

9. S-Adenosyl-L-methionine:uroporphyrin-III C-methyltransferase, EC 2.1.1.107
   2 S-Adenosyl-L-methionine + UroporphyrinogenIII → 2 S-Adenosyl-homocysteine + H+ + Precorrin 2  (cytosol)

10. S-Adenosyl-L-methionine:uroporphyrin-III C-methyltransferase, EC 1.3.1.76
   NAD + Precorrin 2 → NADH + 2 H+ + Sirohydrochlorin  (cytosol)

11. S-Adenosyl-L-methionine:uroporphyrin-III C-methyltransferase, EC 4.99.1.4
   Sirohydrochlorin + Fe2+ → 2 H+ + Siroheme  (cytosol)

12. ATP:cobinamide Cobeta-adenosyltransferase, EC 2.5.1.17
   ATP + H+ + Cobinamide → Triphosphate + Adenosyl cobinamide  (cytosol)

13. rxn04413, EC 2.7.1.156
   GTP + Adenosyl cobinamide → GDP + H+ + Adenosyl cobinamide phosphate  (cytosol)

14. Adenosyl cobinamide phosphate guanyltransferase, EC 2.7.7.62
   GTP + Adenosyl cobinamide phosphate → PPi + H+ + Adenosylcobinamide-GDP  (cytosol)

Genes: 1582__SBML_DOThSBML_DOT__peg_._2945, 1582__SBML_DOThSBML_DOT__peg_._2322, 1582__SBML_DOThSBML_DOT__peg_._1589

Subsystem: Porphyrin and chlorophyll metabolism